SGB_006 (petemeng/metagenomics-best-practices): 2,4-dinitrotoluene degradation
Organism: an organism or community that the file does not name
3 reactions and 3 genes.

1. 2-Methyl-3-oxopropanoate:NAD+ oxidoreductase (CoA-propanoylating), EC 1.2.1.27
   NAD + CoA + 3-Oxo-2-methylpropanoate -> CO2 + NADH + Propionyl-CoA  (cytosol)
   Genes: SGB_006__k141_37182_3 or SGB_006__k141_39141_5 or SGB_006__k141_51712_3
   KEGG R00922; MetaNetX MNXR101662

2. 3-Oxopropanoate:NAD+ oxidoreductase (decarboxylating, CoA-acetylating), EC 1.2.1.27
   H2O + NAD + CoA + 3-Oxo-2-methylpropanoate -> H+ + NADH + H2CO3 + Propionyl-CoA  (cytosol)
   Genes: SGB_006__k141_37182_3 or SGB_006__k141_39141_5 or SGB_006__k141_51712_3

3. (S)-Methylmalonate semialdehyde:NAD+ oxidoreductase (CoA-propanoylating), EC 1.2.1.27
   NAD + CoA + (2S)-2-methyl-3-oxopropanoate -> CO2 + NADH + Propionyl-CoA  (cytosol)
   Genes: SGB_006__k141_37182_3 or SGB_006__k141_39141_5 or SGB_006__k141_51712_3